One subsystem of TRUNC_100 (petemeng/metagenomics-best-practices), a genome-scale metabolic model of an organism or community that the file does not name: 7 reactions and 2 genes.

1. pyruvate:pyruvate acetaldehydetransferase (decarboxylating), EC 2.2.1.6
   2 Pyruvate + H+ → CO2 + ALCTT  (cytosol)
   Genes: TRUNC_100__k141_10972_20 and TRUNC_100__k141_10972_21

2. 2-Acetolactate pyruvate-lyase (carboxylating), EC 2.2.1.6
   ALCTT + TPP ⇌ Pyruvate + 2-Hydroxyethyl-ThPP  (cytosol)
   Genes: TRUNC_100__k141_10972_20 and TRUNC_100__k141_10972_21

3. pyruvate:thiamin diphosphate acetaldehydetransferase (decarboxylating), EC 2.2.1.6
   Pyruvate + H+ + TPP → CO2 + 2-Hydroxyethyl-ThPP  (cytosol)
   Genes: TRUNC_100__k141_10972_20 and TRUNC_100__k141_10972_21

4. (S)-2-Aceto-2-hydroxybutanoate pyruvate-lyase (carboxylating), EC 2.2.1.6
   2-Hydroxyethyl-ThPP + 2-Oxobutyrate ⇌ TPP + 2-Aceto-2-hydroxybutanoate  (cytosol)
   Genes: TRUNC_100__k141_10972_20 and TRUNC_100__k141_10972_21

5. (S)-2-Acetolactate pyruvate-lyase (carboxylating), EC 2.2.1.6
   TPP + (2S)-2-hydroxy-2-methyl-3-oxobutanoate ⇌ Pyruvate + 2-Hydroxyethyl-ThPP  (cytosol)
   Genes: TRUNC_100__k141_10972_20 and TRUNC_100__k141_10972_21

6. pyruvate:2-oxobutanoate acetaldehydetransferase (decarboxylating), EC 2.2.1.6
   Pyruvate + H+ + 2-Oxobutyrate → CO2 + 2-Aceto-2-hydroxybutanoate  (cytosol)
   Genes: TRUNC_100__k141_10972_20 and TRUNC_100__k141_10972_21

7. pyruvate:pyruvate acetaldehydetransferase (decarboxylating), EC 2.2.1.6
   2 Pyruvate + H+ → CO2 + (2S)-2-hydroxy-2-methyl-3-oxobutanoate  (cytosol)
   Genes: TRUNC_100__k141_10972_20 and TRUNC_100__k141_10972_21

Subsystem: pyruvate fermentation to (R)-acetoin II